BIFIDOSHUNT2 in an organism or community that the file does not name
Subsystem of 378_genome (pavan-kumar-s/community_modelling), a genome-scale metabolic model of an organism or community that the file does not name. It holds 36 reactions and 14 genes.

1. ATP:D-glucose 6-phosphotransferase (rxn00216_c0), EC 2.7.1.1, 2.7.1.2
   D-Glucose + ATP => H+ + ADP + D-glucose-6-phosphate  (cytosol)
   Genes: NODE_1_1059896_1061095

2. D-glucose-6-phosphate aldose-ketose-isomerase (rxn00558_c0), EC 5.3.1.9
   D-glucose-6-phosphate <=> D-fructose-6-phosphate  (cytosol)
   Genes: NODE_3_85712_87049

3. D-Fructose 6-phosphate:D-glyceraldehyde-3-phosphate glycolaldehyde transferase (rxn00785_c0), EC 2.2.1.1
   D-fructose-6-phosphate + Glyceraldehyde3-phosphate <=> D-Xylulose5-phosphate + D-Erythrose4-phosphate  (cytosol)
   Genes: NODE_1_163673_161649

4. D-Ribulose-5-phosphate 3-epimerase (rxn01116_c0), EC 5.1.3.1
   D-Ribulose5-phosphate <=> D-Xylulose5-phosphate  (cytosol)
   Genes: NODE_1_123172_123804

5. Sedoheptulose-7-phosphate:D-glyceraldehyde-3-phosphate glycolaldehyde transferase (rxn01200_c0), EC 2.2.1.1
   Glyceraldehyde3-phosphate + Sedoheptulose7-phosphate <=> ribose-5-phosphate + D-Xylulose5-phosphate  (cytosol)
   Genes: NODE_1_163673_161649

6. D-ribose-5-phosphate aldose-ketose-isomerase (rxn00777_c0), EC 5.3.1.6
   ribose-5-phosphate <=> D-Ribulose5-phosphate  (cytosol)

7. D-ribose-5-phosphate aldose-ketose-isomerase (rxn15114_c0), EC 5.3.1.6
   alpha-D-Ribose 5-phosphate <=> D-Ribulose5-phosphate  (cytosol)

8. sedoheptulose-7-phosphate:D-glyceraldehyde-3-phosphate glycolaldehydetransferase (rxn04443_c0), EC 2.2.1.1
   ribose-5-phosphate + Aminofructose 6-phosphate <=> Sedoheptulose7-phosphate + Iminoerythrose 4-phosphate  (cytosol)
   Genes: NODE_1_163673_161649

9. sedoheptulose-7-phosphate:D-glyceraldehyde-3-phosphate glyceronetransferase (rxn01333_c0), EC 2.2.1.2
   Glyceraldehyde3-phosphate + Sedoheptulose7-phosphate <=> D-fructose-6-phosphate + D-Erythrose4-phosphate  (cytosol)
   Genes: NODE_2_716381_715734

10. beta-D-Glucose 6-phosphate ketol-isomerase (rxn02380_c0), EC 5.3.1.9
   beta-D-Glucose 6-phosphate <=> D-fructose-6-phosphate  (cytosol)
   Genes: NODE_3_85712_87049

11. beta-D-Fructose 6-phosphate:D-glyceraldehyde-3-phosphate glycolaldehyde transferase (rxn15271_c0), EC 2.2.1.1
   Glyceraldehyde3-phosphate + 6-O-phosphonato-beta-D-fructofuranose <=> D-Xylulose5-phosphate + D-Erythrose4-phosphate  (cytosol)
   Genes: NODE_1_163673_161649

12. D-xylulose-5-phosphate:thiamin diphosphate glycolaldehydetransferase (rxn04676_c0), EC 2.2.1.3
   TPP + D-Xylulose5-phosphate <=> Glyceraldehyde3-phosphate + 2-(1,2-Dihydroxyethyl)-TPP  (cytosol)
   Genes: NODE_1_163673_161649

13. D-Glyceraldehyde-3-phosphate:NAD+ oxidoreductase(phosphorylating) (rxn00781_c0), EC 1.2.1.12
   Phosphate + NAD + Glyceraldehyde3-phosphate <=> H+ + NADH + 1,3-Bisphospho-D-glycerate  (cytosol)
   Genes: NODE_4_138122_137148

14. ATP:3-phospho-D-glycerate 1-phosphotransferase (rxn01100_c0), EC 2.7.2.3
   ATP + 3-Phosphoglycerate <=> ADP + 1,3-Bisphospho-D-glycerate  (cytosol)
   Genes: NODE_1_413066_411816

15. Sedoheptulose-7-phosphate:D-glyceraldehyde-3-phosphate glycolaldehyde transferase (rxn15228_c0), EC 2.2.1.1
   Glyceraldehyde3-phosphate + Sedoheptulose7-phosphate <=> D-Xylulose5-phosphate + alpha-D-Ribose 5-phosphate  (cytosol)
   Genes: NODE_1_163673_161649

16. sedoheptulose-7-phosphate:D-glyceraldehyde-3-phosphate glycolaldehydetransferase (rxn15630_c0), EC 2.2.1.1
   Aminofructose 6-phosphate + alpha-D-Ribose 5-phosphate <=> Sedoheptulose7-phosphate + Iminoerythrose 4-phosphate  (cytosol)
   Genes: NODE_1_163673_161649

17. D-Sedoheptulose-7-phosphate:thiamin diphosphate glycolaldehydetransferase (rxn04678_c0), EC 2.2.1.1
   TPP + Sedoheptulose7-phosphate <=> ribose-5-phosphate + 2-(1,2-Dihydroxyethyl)-TPP  (cytosol)
   Genes: NODE_1_163673_161649

18. D-Sedoheptulose-7-phosphate:thiamin diphosphate glycolaldehydetransferase (rxn15640_c0), EC 2.2.1.1
   TPP + Sedoheptulose7-phosphate <=> 2-(1,2-Dihydroxyethyl)-TPP + alpha-D-Ribose 5-phosphate  (cytosol)
   Genes: NODE_1_163673_161649

19. alpha-D-Glucose 6-phosphate ketol-isomerase (rxn01977_c0), EC 5.3.1.9
   D-glucose-6-phosphate <=> beta-D-Glucose 6-phosphate  (cytosol)
   Genes: NODE_3_85712_87049

20. ATP:acetate phosphotransferase (rxn00225_c0), EC 2.7.2.1
   ATP + Acetate <=> ADP + Acetylphosphate  (cytosol)
   Genes: NODE_3_766400_765201

21. 2-phospho-D-glycerate hydro-lyase (phosphoenolpyruvate-forming) (rxn00459_c0), EC 4.2.1.11
   2-Phospho-D-glycerate <=> H2O + Phosphoenolpyruvate  (cytosol)
   Genes: NODE_1_2431451_2430183 or NODE_3_724807_723554

22. ATP:pyruvate 2-O-phosphotransferase (rxn00148_c0), EC 2.7.1.40
   H+ + ADP + Phosphoenolpyruvate => Pyruvate + ATP  (cytosol)
   Genes: NODE_3_862429_861008

23. GTP:pyruvate 2-O-phosphotransferase (rxn00304_c0), EC 2.7.1.40
   H+ + Phosphoenolpyruvate + GDP => Pyruvate + GTP  (cytosol)
   Genes: NODE_3_862429_861008

24. CTP:pyruvate 2-O-phosphotransferase (rxn00411_c0), EC 2.7.1.40
   H+ + Phosphoenolpyruvate + CDP => Pyruvate + CTP  (cytosol)
   Genes: NODE_3_862429_861008

25. UTP:pyruvate 2-O-phosphotransferase (rxn00460_c0), EC 2.7.1.40
   H+ + UDP + Phosphoenolpyruvate => Pyruvate + UTP  (cytosol)
   Genes: NODE_3_862429_861008

26. ITP:pyruvate 2-O-phosphotransferase (rxn00517_c0), EC 2.7.1.40
   H+ + Phosphoenolpyruvate + IDP => Pyruvate + ITP  (cytosol)
   Genes: NODE_3_862429_861008

27. dATP:pyruvate 2-O-phosphotransferase (rxn00840_c0), EC 2.7.1.40
   H+ + Phosphoenolpyruvate + dADP => Pyruvate + dATP  (cytosol)
   Genes: NODE_3_862429_861008

28. dGTP:pyruvate 2-O-phosphotransferase (rxn01354_c0), EC 2.7.1.40
   H+ + Phosphoenolpyruvate + dGDP => Pyruvate + dGTP  (cytosol)
   Genes: NODE_3_862429_861008

29. NTP:pyruvate O2-phosphotransferase (rxn01667_c0), EC 2.7.1.40
   H+ + Phosphoenolpyruvate + NDP => Pyruvate + NTP  (cytosol)
   Genes: NODE_3_862429_861008

30. 2,3-bisphospho-D-glycerate 2-phosphohydrolase (rxn01104_c0), EC 5.4.2.11, 3.1.3.13
   H2O + DPG => 2 H+ + Phosphate + 3-Phosphoglycerate  (cytosol)
   Genes: NODE_1_314539_313796 or NODE_2_40508_39765

31. 2-Phospho-D-glycerate 2,3-phosphomutase (rxn01106_c0), EC 5.4.2.12
   2-Phospho-D-glycerate <=> 3-Phosphoglycerate  (cytosol)
   Genes: NODE_1_314539_313796 or NODE_2_301962_300442 or NODE_2_40508_39765

32. ATP:beta-D-glucose 6-phosphotransferase (rxn01169_c0), EC 2.7.1.1, 2.7.1.2
   beta-D-Glucose + ATP => H+ + ADP + beta-D-Glucose 6-phosphate  (cytosol)
   Genes: NODE_1_1059896_1061095

33. 3-Phospho-D-erythronate hydro-lyase (rxn02936_c0), EC 4.2.1.11
   3-Phospho-D-erythronate <=> H2O + Phosphoenol-4-deoxy-3-tetrulosonate  (cytosol)
   Genes: NODE_1_2431451_2430183 or NODE_3_724807_723554

34. ATP:alpha-D-glucose 6-phosphotransferase (rxn15249_c0), EC 2.7.1.1, 2.7.1.2
   ATP + ALPHA-D-GLUCOSE => H+ + ADP + 6-O-phosphonato-alpha-D-glucopyranose  (cytosol)
   Genes: NODE_1_1059896_1061095

35. alpha-D-Glucose 6-phosphate ketol-isomerase (rxn15364_c0), EC 5.3.1.9
   6-O-phosphonato-alpha-D-glucopyranose <=> 6-O-phosphonato-beta-D-fructofuranose  (cytosol)
   Genes: NODE_3_85712_87049

36. Ribulose Phosphate 3 Epimerase (rxn33862_c0), EC 5.1.3.1
   L-ribulose-5-phosphate <=> L-Xylulose 5-phosphate  (cytosol)
   Genes: NODE_1_123172_123804

Genes: NODE_3_862429_861008, NODE_1_1059896_1061095, NODE_3_766400_765201, NODE_1_2431451_2430183, NODE_3_724807_723554, NODE_3_85712_87049, NODE_4_138122_137148, NODE_1_163673_161649, NODE_1_413066_411816, NODE_1_314539_313796, NODE_2_40508_39765, NODE_2_301962_300442, NODE_1_123172_123804, NODE_2_716381_715734